One subsystem of Path2Models BMID000000141550, a genome-scale metabolic model of Carboxydothermus hydrogenoformans (strain Z-2901 / DSM 6008): 9 reactions and 7 genes.
The model assigns no subsystems; reactions are grouped by the KEGG pathway of their KEGG reaction, so a group may be only a fragment of its pathway. Arrows are two-way because the pipeline did not curate directions.

1. R07406, EC 1.1.1.262
   2 H(+) + (2S)-2-amino-3-oxo-4-(phosphonatooxy)butanoate <=> 3-ammonio-2-oxopropyl phosphate(1-) + CO(2)  (intracellular)

2. pyridoxine 5'-phosphate synthase, EC 2.6.99.2
   H(+) + 2 H2O + pyridoxine 5'-phosphate(2-) + phosphate <=> 3-ammonio-2-oxopropyl phosphate(1-) + 1-deoxy-D-xylulose 5-phosphate(2-)  (intracellular)

3. Pyridoxine 5-phosphate:oxygen oxidoreductase, EC 1.4.3.5
   dioxygen + pyridoxine 5'-phosphate(2-) <=> pyridoxal 5'-phosphate + hydrogen peroxide  (intracellular)

4. Pyridoxal 5-phosphate synthase, EC 4.3.3.6
   H(+) + pyridoxal 5'-phosphate + 3 H2O + L-glutamate + phosphate <=> D-ribulose 5-phosphate(2-) + L-glutamine zwitterion + D-glyceraldehyde 3-phosphate  (intracellular)
   Genes: CHY_2702 or CHY_2703

5. O-Phospho-4-hydroxy-L-threonine phospho-lyase (adding water), EC 4.2.3.1
   H2O + 4-(phosphonooxy)-L-threonine <=> 4-hydroxy-L-threonine + phosphate  (intracellular)
   Genes: CHY_1911

6. NAD-dependent threonine 4-phosphate dehydrogenase, EC 1.1.1.262
   2 H(+) + NADH(2-) + (2S)-2-amino-3-oxo-4-(phosphonatooxy)butanoate <=> 4-(phosphonooxy)-L-threonine + NAD(+)  (intracellular)
   Genes: CHY_1259 or MetaCyc_GJCN_1258_MONOMER

7. 4-phospho-D-erythronate:NAD+ 2-oxidoreductase, EC 1.1.1.290
   H(+) + NADH(2-) + (R)-3-hydroxy-2-oxo-4-(phosphonatoooxy)butanoate <=> 4-O-phosphonato-D-erythronate(3-) + NAD(+)  (intracellular)
   Genes: MetaCyc_GJCN_2696_MONOMER

8. D-erythrose 4-phosphate:NAD+ oxidoreductase, EC 1.2.1.72
   H2O + D-erythrose 4-phosphate(2-) + NAD(+) <=> 2 H(+) + NADH(2-) + 4-O-phosphonato-D-erythronate(3-)  (intracellular)
   Genes: MetaCyc_GJCN_281_MONOMER

9. O-Phospho-4-hydroxy-L-threonine:2-oxoglutarate aminotransferase, EC 2.6.1.52
   2-oxoglutarate + 4-(phosphonooxy)-L-threonine <=> (R)-3-hydroxy-2-oxo-4-(phosphonatoooxy)butanoate + L-glutamate  (intracellular)

Subsystem: Vitamin B6 metabolism